Histidine metabolism in Sphingomonas sp. Leaf34
Subsystem of Sphingomonas sp. Leaf34 (dtriadis/ModelSEEDpy), a genome-scale metabolic model of Sphingomonas sp. Leaf34. It holds 12 reactions and 13 genes.
The model file names no subsystems; reactions are grouped by the subsystem or pathway that their identifiers have in BiGG, VMH, KEGG or MetaCyc, so a group may be only a fragment of its pathway.

- 2-Oxoglutarate + L-histidinol-phosphate <=> L-Glutamate + imidazole acetol-phosphate in the cytosol. 5-Amino-2-oxopentanoate:2-oxoglutarate aminotransferase (EC 2.6.1.9), encoded by ASF00_RS04885 and ASF00_RS04885.
- H2O + N-Formyl-L-glutamate <=> L-Glutamate + Formate in the cytosol. N-Formyl-L-glutamate amidohydrolase (EC 3.5.1.68), encoded by ASF00_RS15500.
- ATP + PRPP => PPi + H+ + Phosphoribosyl-ATP in the cytosol. 1-(5-phospho-D-ribosyl)-ATP:diphosphate phospho-alpha-D-ribosyl-transferase (EC 2.4.2.17), encoded by ASF00_RS16015 or ASF00_RS04535.
- H2O + Phosphoribosyl-ATP => PPi + 2 H+ + Phosphoribosyl-AMP in the cytosol. Phosphoribosyl-ATP pyrophosphohydrolase (EC 3.6.1.31), encoded by ASF00_RS03080.
- H2O + Phosphoribosyl-AMP <=> phosphoribosylformiminoaicar-phosphate in the cytosol. 1-(5-phospho-D-ribosyl)-AMP 1,6-hydrolase (EC 3.5.4.19), encoded by ASF00_RS06750.
- H+ + phosphoribosylformiminoaicar-phosphate <=> phosphoribulosylformimino-AICAR-phosphate in the cytosol. N-(5'-Phospho-D-ribosylformimino)-5-amino-1- (5''-phospho-D-ribosyl)-4-imidazolecarboxamide ketol-isomerase (EC 5.3.1.16), encoded by ASF00_RS03065.
- L-Glutamine + phosphoribulosylformimino-AICAR-phosphate => L-Glutamate + 2 H+ + D-erythro-imidazol-glycerol-phosphate + AICAR in the cytosol. Imidazole-glycerol-3-phosphate synthase (EC 2.4.2.-, 4.1.3.-, 4.3.2.10), encoded by ASF00_RS03070 and ASF00_RS03060.
- D-erythro-imidazol-glycerol-phosphate => H2O + imidazole acetol-phosphate in the cytosol. D-erythro-1-(Imidazol-4-yl)glycerol 3-phosphate hydro-lyase (EC 4.2.1.19), encoded by ASF00_RS03055.
- H2O + L-histidinol-phosphate => Phosphate + L-Histidinol in the cytosol. L-Histidinol-phosphate phosphohydrolase (EC 3.1.3.15), encoded by ASF00_RS16725.
- NAD + L-Histidinol <=> NADH + H+ + L-Histidinal in the cytosol. L-Histidinol:NAD+ oxidoreductase (EC 1.1.1.23), encoded by ASF00_RS04540.
- H2O + NAD + L-Histidinal => NADH + 2 H+ + L-Histidine in the cytosol. L-Histidinal:NAD+ oxidoreductase (EC 1.1.1.23), encoded by ASF00_RS04540.
- H2O + NAD + Imidazole acetaldehyde => NADH + 2 H+ + 4-Imidazoleacetate in the cytosol. Imidazole acetaldehyde:NAD+ oxidoreductase (EC 1.2.1.3), encoded by ASF00_RS12030.

Genes: ASF00_RS04885, ASF00_RS16015, ASF00_RS04535, ASF00_RS16725, ASF00_RS04540, ASF00_RS15500, ASF00_RS06750, ASF00_RS03065, ASF00_RS03070, ASF00_RS03060, ASF00_RS12030, ASF00_RS03080, ASF00_RS03055